One subsystem of AGORA2 Blautia nov ERR2230075, a genome-scale metabolic model of Blautia nov ERR2230075, version 2.01: 133 reactions and 156 genes (part 2 of 2).

- Glycylleucine [extracellular space] + H+ [extracellular space] -> Glycylleucine [cytosol] + H+ [cytosol]. Transport of Glycylleucine by the Apical Pept1 Amino Acid Transporters, encoded by (ERR2230075.contigs.RAST.CDS.2742 or ERR2230075.contigs.RAST.CDS.4281 or ERR2230075.contigs.RAST.CDS.4017 or ERR2230075.contigs.RAST.CDS.2575 or ERR2230075.contigs.RAST.CDS.859 or ERR2230075.contigs.RAST.CDS.728 or ERR2230075.contigs.RAST.CDS.731 or ERR2230075.contigs.RAST.CDS.3694 or ERR2230075.contigs.RAST.CDS.3618) or (ERR2230075.contigs.RAST.CDS.2740 or ERR2230075.contigs.RAST.CDS.4279 or ERR2230075.contigs.RAST.CDS.3692 or ERR2230075.contigs.RAST.CDS.2577 or ERR2230075.contigs.RAST.CDS.726 or ERR2230075.contigs.RAST.CDS.857) or (ERR2230075.contigs.RAST.CDS.729 or ERR2230075.contigs.RAST.CDS.3693 or ERR2230075.contigs.RAST.CDS.858 or ERR2230075.contigs.RAST.CDS.4280 or ERR2230075.contigs.RAST.CDS.2741 or ERR2230075.contigs.RAST.CDS.3619 or ERR2230075.contigs.RAST.CDS.2574 or ERR2230075.contigs.RAST.CDS.732 or ERR2230075.contigs.RAST.CDS.2672 or ERR2230075.contigs.RAST.CDS.4016) or (ERR2230075.contigs.RAST.CDS.4015 or ERR2230075.contigs.RAST.CDS.3620 or ERR2230075.contigs.RAST.CDS.2673 or ERR2230075.contigs.RAST.CDS.855 or ERR2230075.contigs.RAST.CDS.733 or ERR2230075.contigs.RAST.CDS.4306 or ERR2230075.contigs.RAST.CDS.2743 or ERR2230075.contigs.RAST.CDS.730 or ERR2230075.contigs.RAST.CDS.3690 or ERR2230075.contigs.RAST.CDS.4277 or ERR2230075.contigs.RAST.CDS.2573).
- ATP [cytosol] + Glycyl-L-methionine [extracellular space] + H2O [cytosol] -> ADP [cytosol] + Glycyl-L-methionine [cytosol] + H+ [cytosol] + phosphate [cytosol]. Glycyl-L-methionine transport via ABC system, encoded by (ERR2230075.contigs.RAST.CDS.2742 or ERR2230075.contigs.RAST.CDS.3618 or ERR2230075.contigs.RAST.CDS.3694 or ERR2230075.contigs.RAST.CDS.728 or ERR2230075.contigs.RAST.CDS.731 or ERR2230075.contigs.RAST.CDS.2575 or ERR2230075.contigs.RAST.CDS.859 or ERR2230075.contigs.RAST.CDS.4017 or ERR2230075.contigs.RAST.CDS.4281) or (ERR2230075.contigs.RAST.CDS.2577 or ERR2230075.contigs.RAST.CDS.3692 or ERR2230075.contigs.RAST.CDS.2740 or ERR2230075.contigs.RAST.CDS.4279 or ERR2230075.contigs.RAST.CDS.857 or ERR2230075.contigs.RAST.CDS.726) or (ERR2230075.contigs.RAST.CDS.3619 or ERR2230075.contigs.RAST.CDS.2574 or ERR2230075.contigs.RAST.CDS.732 or ERR2230075.contigs.RAST.CDS.2672 or ERR2230075.contigs.RAST.CDS.4016 or ERR2230075.contigs.RAST.CDS.729 or ERR2230075.contigs.RAST.CDS.3693 or ERR2230075.contigs.RAST.CDS.858 or ERR2230075.contigs.RAST.CDS.4280 or ERR2230075.contigs.RAST.CDS.2741) or (ERR2230075.contigs.RAST.CDS.4306 or ERR2230075.contigs.RAST.CDS.733 or ERR2230075.contigs.RAST.CDS.730 or ERR2230075.contigs.RAST.CDS.2743 or ERR2230075.contigs.RAST.CDS.3690 or ERR2230075.contigs.RAST.CDS.4277 or ERR2230075.contigs.RAST.CDS.2573 or ERR2230075.contigs.RAST.CDS.4015 or ERR2230075.contigs.RAST.CDS.3620 or ERR2230075.contigs.RAST.CDS.855 or ERR2230075.contigs.RAST.CDS.2673).
- ATP [cytosol] + Glycylphenylalanine [extracellular space] + H2O [cytosol] -> ADP [cytosol] + Glycylphenylalanine [cytosol] + H+ [cytosol] + phosphate [cytosol]. Glycyl-L-phenylalanine transport via ABC system, encoded by (ERR2230075.contigs.RAST.CDS.2742 or ERR2230075.contigs.RAST.CDS.731 or ERR2230075.contigs.RAST.CDS.728 or ERR2230075.contigs.RAST.CDS.3694 or ERR2230075.contigs.RAST.CDS.4281 or ERR2230075.contigs.RAST.CDS.4017 or ERR2230075.contigs.RAST.CDS.2575 or ERR2230075.contigs.RAST.CDS.859 or ERR2230075.contigs.RAST.CDS.3618) or (ERR2230075.contigs.RAST.CDS.4279 or ERR2230075.contigs.RAST.CDS.2740 or ERR2230075.contigs.RAST.CDS.2577 or ERR2230075.contigs.RAST.CDS.3692 or ERR2230075.contigs.RAST.CDS.726 or ERR2230075.contigs.RAST.CDS.857) or (ERR2230075.contigs.RAST.CDS.858 or ERR2230075.contigs.RAST.CDS.3693 or ERR2230075.contigs.RAST.CDS.729 or ERR2230075.contigs.RAST.CDS.2741 or ERR2230075.contigs.RAST.CDS.4280 or ERR2230075.contigs.RAST.CDS.732 or ERR2230075.contigs.RAST.CDS.2574 or ERR2230075.contigs.RAST.CDS.3619 or ERR2230075.contigs.RAST.CDS.4016 or ERR2230075.contigs.RAST.CDS.2672) or (ERR2230075.contigs.RAST.CDS.4277 or ERR2230075.contigs.RAST.CDS.2573 or ERR2230075.contigs.RAST.CDS.733 or ERR2230075.contigs.RAST.CDS.4306 or ERR2230075.contigs.RAST.CDS.730 or ERR2230075.contigs.RAST.CDS.2743 or ERR2230075.contigs.RAST.CDS.3690 or ERR2230075.contigs.RAST.CDS.4015 or ERR2230075.contigs.RAST.CDS.3620 or ERR2230075.contigs.RAST.CDS.855 or ERR2230075.contigs.RAST.CDS.2673).
- ATP [cytosol] + Glycylproline [extracellular space] + H2O [cytosol] -> ADP [cytosol] + Glycylproline [cytosol] + H+ [cytosol] + phosphate [cytosol]. Glycyl-L-proline transport via ABC system, encoded by (ERR2230075.contigs.RAST.CDS.728 or ERR2230075.contigs.RAST.CDS.731 or ERR2230075.contigs.RAST.CDS.3694 or ERR2230075.contigs.RAST.CDS.4281 or ERR2230075.contigs.RAST.CDS.4017 or ERR2230075.contigs.RAST.CDS.2575 or ERR2230075.contigs.RAST.CDS.859 or ERR2230075.contigs.RAST.CDS.3618 or ERR2230075.contigs.RAST.CDS.2742) or (ERR2230075.contigs.RAST.CDS.3692 or ERR2230075.contigs.RAST.CDS.2577 or ERR2230075.contigs.RAST.CDS.2740 or ERR2230075.contigs.RAST.CDS.4279 or ERR2230075.contigs.RAST.CDS.857 or ERR2230075.contigs.RAST.CDS.726) or (ERR2230075.contigs.RAST.CDS.4016 or ERR2230075.contigs.RAST.CDS.2672 or ERR2230075.contigs.RAST.CDS.2574 or ERR2230075.contigs.RAST.CDS.732 or ERR2230075.contigs.RAST.CDS.3619 or ERR2230075.contigs.RAST.CDS.2741 or ERR2230075.contigs.RAST.CDS.4280 or ERR2230075.contigs.RAST.CDS.3693 or ERR2230075.contigs.RAST.CDS.858 or ERR2230075.contigs.RAST.CDS.729) or (ERR2230075.contigs.RAST.CDS.2573 or ERR2230075.contigs.RAST.CDS.4277 or ERR2230075.contigs.RAST.CDS.3690 or ERR2230075.contigs.RAST.CDS.4306 or ERR2230075.contigs.RAST.CDS.733 or ERR2230075.contigs.RAST.CDS.2743 or ERR2230075.contigs.RAST.CDS.730 or ERR2230075.contigs.RAST.CDS.2673 or ERR2230075.contigs.RAST.CDS.855 or ERR2230075.contigs.RAST.CDS.4015 or ERR2230075.contigs.RAST.CDS.3620).
- ATP [cytosol] + Glycyl-L-tyrosine [extracellular space] + H2O [cytosol] -> ADP [cytosol] + Glycyl-L-tyrosine [cytosol] + H+ [cytosol] + phosphate [cytosol]. Glycyl-L-tyrosine transport via ABC system, encoded by (ERR2230075.contigs.RAST.CDS.2742 or ERR2230075.contigs.RAST.CDS.728 or ERR2230075.contigs.RAST.CDS.731 or ERR2230075.contigs.RAST.CDS.3694 or ERR2230075.contigs.RAST.CDS.4281 or ERR2230075.contigs.RAST.CDS.4017 or ERR2230075.contigs.RAST.CDS.2575 or ERR2230075.contigs.RAST.CDS.859 or ERR2230075.contigs.RAST.CDS.3618) or (ERR2230075.contigs.RAST.CDS.857 or ERR2230075.contigs.RAST.CDS.726 or ERR2230075.contigs.RAST.CDS.3692 or ERR2230075.contigs.RAST.CDS.2577 or ERR2230075.contigs.RAST.CDS.2740 or ERR2230075.contigs.RAST.CDS.4279) or (ERR2230075.contigs.RAST.CDS.2741 or ERR2230075.contigs.RAST.CDS.4280 or ERR2230075.contigs.RAST.CDS.3693 or ERR2230075.contigs.RAST.CDS.858 or ERR2230075.contigs.RAST.CDS.729 or ERR2230075.contigs.RAST.CDS.4016 or ERR2230075.contigs.RAST.CDS.2672 or ERR2230075.contigs.RAST.CDS.2574 or ERR2230075.contigs.RAST.CDS.732 or ERR2230075.contigs.RAST.CDS.3619) or (ERR2230075.contigs.RAST.CDS.855 or ERR2230075.contigs.RAST.CDS.2673 or ERR2230075.contigs.RAST.CDS.4015 or ERR2230075.contigs.RAST.CDS.3620 or ERR2230075.contigs.RAST.CDS.2573 or ERR2230075.contigs.RAST.CDS.4277 or ERR2230075.contigs.RAST.CDS.3690 or ERR2230075.contigs.RAST.CDS.733 or ERR2230075.contigs.RAST.CDS.4306 or ERR2230075.contigs.RAST.CDS.730 or ERR2230075.contigs.RAST.CDS.2743).
- H2O [extracellular space] <-> H2O [cytosol]. H2O Transport via Diffusion, no gene assigned.
- Hydrogen [cytosol] <-> Hydrogen [extracellular space]. hydrogen transport, no gene assigned.
- ATP [cytosol] + H2O [cytosol] + Protoheme [extracellular space] -> ADP [cytosol] + H+ [cytosol] + Protoheme [cytosol] + phosphate [cytosol]. Heme transport via ABC system (EC 3.6.3.41), no gene assigned.
- ATP [cytosol] + H2O [cytosol] + hexanesulfonate [extracellular space] -> ADP [cytosol] + H+ [cytosol] + hexanesulfonate [cytosol] + phosphate [cytosol]. hexanesulfonate transport via ABC system, encoded by unknown genes and ERR2230075.contigs.RAST.CDS.1583.
- ATP [cytosol] + H2O [cytosol] + Hg2+ [cytosol] -> ADP [cytosol] + H+ [cytosol] + Hg2+ [extracellular space] + phosphate [cytosol]. Mercury (Hg+2) ABC transporter, encoded by ERR2230075.contigs.RAST.CDS.4135 or ERR2230075.contigs.RAST.CDS.238 or ERR2230075.contigs.RAST.CDS.751 or ERR2230075.contigs.RAST.CDS.4111 or ERR2230075.contigs.RAST.CDS.3286.
- ATP [cytosol] + H2O [cytosol] + L-histidine [extracellular space] -> ADP [cytosol] + H+ [cytosol] + L-histidine [cytosol] + phosphate [cytosol]. L-histidine transport via ABC system (EC 3.6.3.21), encoded by ERR2230075.contigs.RAST.CDS.289 or ERR2230075.contigs.RAST.CDS.2848.
- Hypoxanthine [extracellular space] <-> Hypoxanthine [cytosol]. Hypoxanthine Transport, encoded by ERR2230075.contigs.RAST.CDS.1789.
- ATP [cytosol] + H2O [cytosol] + L-isoleucine [extracellular space] -> ADP [cytosol] + H+ [cytosol] + L-isoleucine [cytosol] + phosphate [cytosol]. L-isoleucine transport via ABC system, encoded by ERR2230075.contigs.RAST.CDS.1279 or ERR2230075.contigs.RAST.CDS.1274 or ERR2230075.contigs.RAST.CDS.1277 or ERR2230075.contigs.RAST.CDS.1278 or ERR2230075.contigs.RAST.CDS.1276.
- H+ [extracellular space] + L-isoleucine [extracellular space] <-> H+ [cytosol] + L-isoleucine [cytosol]. L-isoleucine reversible transport via proton symport, encoded by ERR2230075.contigs.RAST.CDS.1602.
- ATP [cytosol] + H2O [cytosol] + Isethionic acid [extracellular space] -> ADP [cytosol] + H+ [cytosol] + Isethionic acid [cytosol] + phosphate [cytosol]. isethionate transport via ABC system, encoded by unknown genes and ERR2230075.contigs.RAST.CDS.1583.
- L-cysteate(1-) [extracellular space] + ATP [cytosol] + H2O [cytosol] -> L-cysteate(1-) [cytosol] + ADP [cytosol] + H+ [cytosol] + phosphate [cytosol]. L-cysteate transport via ABC system, encoded by unknown genes and ERR2230075.contigs.RAST.CDS.1583.
- ATP [cytosol] + H2O [cytosol] + L-leucine [extracellular space] -> ADP [cytosol] + H+ [cytosol] + L-leucine [cytosol] + phosphate [cytosol]. L-leucine transport via ABC system, encoded by ERR2230075.contigs.RAST.CDS.1279 or ERR2230075.contigs.RAST.CDS.1274 or ERR2230075.contigs.RAST.CDS.1277 or ERR2230075.contigs.RAST.CDS.1278 or ERR2230075.contigs.RAST.CDS.1276.
- H+ [extracellular space] + L-leucine [extracellular space] <-> H+ [cytosol] + L-leucine [cytosol]. L-leucine reversible transport via proton symport, encoded by ERR2230075.contigs.RAST.CDS.1602.
- H+ [extracellular space] + L-lactate [extracellular space] <-> H+ [cytosol] + L-lactate [cytosol]. L-Lactate Reversible Transport via Proton Symport, no gene assigned.
- ATP [cytosol] + H2O [cytosol] + Maltohexaose [extracellular space] -> ADP [cytosol] + H+ [cytosol] + Maltohexaose [cytosol] + phosphate [cytosol]. maltohexaose transport via ABC system, encoded by ERR2230075.contigs.RAST.CDS.1641 or ERR2230075.contigs.RAST.CDS.382.
- ATP [cytosol] + H2O [cytosol] + maltotriose [extracellular space] -> ADP [cytosol] + H+ [cytosol] + maltotriose [cytosol] + phosphate [cytosol]. Maltotriose transport via ABC system (EC 3.6.3), encoded by unknown genes and (ERR2230075.contigs.RAST.CDS.382 or ERR2230075.contigs.RAST.CDS.1641) and unknown gene.
- ATP [cytosol] + H2O [cytosol] + Maltose [extracellular space] -> ADP [cytosol] + H+ [cytosol] + Maltose [cytosol] + phosphate [cytosol]. maltose transport via ABC system (EC 3.6.3.19), encoded by ((ERR2230075.contigs.RAST.CDS.3871 or ERR2230075.contigs.RAST.CDS.3976 or ERR2230075.contigs.RAST.CDS.3995 or ERR2230075.contigs.RAST.CDS.1733) and (ERR2230075.contigs.RAST.CDS.1734 or ERR2230075.contigs.RAST.CDS.3279 or ERR2230075.contigs.RAST.CDS.3872 or ERR2230075.contigs.RAST.CDS.2308) and (ERR2230075.contigs.RAST.CDS.1732 or ERR2230075.contigs.RAST.CDS.3870 or ERR2230075.contigs.RAST.CDS.3977 or ERR2230075.contigs.RAST.CDS.3996)) or ERR2230075.contigs.RAST.CDS.3404 or (unknown gene and (ERR2230075.contigs.RAST.CDS.1641 or ERR2230075.contigs.RAST.CDS.382) and unknown gene).
- Maltose [extracellular space] + Phosphoenolpyruvate [cytosol] -> Maltose 6-phosphate [cytosol] + Pyruvate [cytosol]. maltose transport via PEP:Pyr PTS, encoded by unknown genes and (ERR2230075.contigs.RAST.CDS.3378 or ERR2230075.contigs.RAST.CDS.4123 or ERR2230075.contigs.RAST.CDS.769).
- D-Mannose [extracellular space] + Phosphoenolpyruvate [cytosol] -> D-Mannose 6-phosphate [cytosol] + Pyruvate [cytosol]. D-mannose transport via PEP:Pyr PTS, encoded by unknown gene and (ERR2230075.contigs.RAST.CDS.769 or ERR2230075.contigs.RAST.CDS.4123 or ERR2230075.contigs.RAST.CDS.3378) and unknown genes.
- ATP [cytosol] + H2O [cytosol] + L-methionyl-L-alanine [extracellular space] -> ADP [cytosol] + H+ [cytosol] + L-methionyl-L-alanine [cytosol] + phosphate [cytosol]. L-methionyl-L-alanine transport via ABC system, encoded by (ERR2230075.contigs.RAST.CDS.2575 or ERR2230075.contigs.RAST.CDS.859 or ERR2230075.contigs.RAST.CDS.4017 or ERR2230075.contigs.RAST.CDS.4281 or ERR2230075.contigs.RAST.CDS.3694 or ERR2230075.contigs.RAST.CDS.728 or ERR2230075.contigs.RAST.CDS.731 or ERR2230075.contigs.RAST.CDS.3618 or ERR2230075.contigs.RAST.CDS.2742) or (ERR2230075.contigs.RAST.CDS.2740 or ERR2230075.contigs.RAST.CDS.4279 or ERR2230075.contigs.RAST.CDS.3692 or ERR2230075.contigs.RAST.CDS.2577 or ERR2230075.contigs.RAST.CDS.726 or ERR2230075.contigs.RAST.CDS.857) or (ERR2230075.contigs.RAST.CDS.4280 or ERR2230075.contigs.RAST.CDS.2741 or ERR2230075.contigs.RAST.CDS.729 or ERR2230075.contigs.RAST.CDS.3693 or ERR2230075.contigs.RAST.CDS.858 or ERR2230075.contigs.RAST.CDS.2672 or ERR2230075.contigs.RAST.CDS.4016 or ERR2230075.contigs.RAST.CDS.3619 or ERR2230075.contigs.RAST.CDS.2574 or ERR2230075.contigs.RAST.CDS.732) or (ERR2230075.contigs.RAST.CDS.855 or ERR2230075.contigs.RAST.CDS.2673 or ERR2230075.contigs.RAST.CDS.4015 or ERR2230075.contigs.RAST.CDS.3620 or ERR2230075.contigs.RAST.CDS.4277 or ERR2230075.contigs.RAST.CDS.2573 or ERR2230075.contigs.RAST.CDS.3690 or ERR2230075.contigs.RAST.CDS.733 or ERR2230075.contigs.RAST.CDS.4306 or ERR2230075.contigs.RAST.CDS.730 or ERR2230075.contigs.RAST.CDS.2743).
- ATP [cytosol] + H2O [cytosol] + D-Methionine [extracellular space] -> ADP [cytosol] + H+ [cytosol] + D-Methionine [cytosol] + phosphate [cytosol]. D-methionine transport via ABC system, encoded by ERR2230075.contigs.RAST.CDS.2281 and unknown gene and ERR2230075.contigs.RAST.CDS.2282.
- ATP [cytosol] + H2O [cytosol] + L-Methionine Sulfoxide [extracellular space] -> ADP [cytosol] + H+ [cytosol] + L-Methionine Sulfoxide [cytosol] + phosphate [cytosol]. L-methionine S-oxide transport via ABC system, encoded by unknown gene and ERR2230075.contigs.RAST.CDS.2282 and ERR2230075.contigs.RAST.CDS.2281.
- ATP [cytosol] + H2O [cytosol] + L-methionine-R-sulfoxide [extracellular space] -> ADP [cytosol] + H+ [cytosol] + L-methionine-R-sulfoxide [cytosol] + phosphate [cytosol]. L-methionine R-oxide transport via ABC system, encoded by ERR2230075.contigs.RAST.CDS.2281 and ERR2230075.contigs.RAST.CDS.2282 and unknown gene.
- ATP [cytosol] + H2O [cytosol] + L-methionine [extracellular space] -> ADP [cytosol] + H+ [cytosol] + L-methionine [cytosol] + phosphate [cytosol]. L-methionine transport via ABC system, encoded by ERR2230075.contigs.RAST.CDS.2281 and ERR2230075.contigs.RAST.CDS.2282 and unknown gene.
- Menaquinone 7 [extracellular space] -> Menaquinone 7 [cytosol]. Menaquinone secretion (menaquinone 7), no gene assigned.
- D-Mannitol [extracellular space] + Phosphoenolpyruvate [cytosol] -> D-Mannitol 1-phosphate [cytosol] + Pyruvate [cytosol]. mannitol transport via PEP:Pyr PTS, encoded by unknown genes and (ERR2230075.contigs.RAST.CDS.769 or ERR2230075.contigs.RAST.CDS.4123 or ERR2230075.contigs.RAST.CDS.3378) and unknown genes.
- H+ [extracellular space] + Mn2+ [extracellular space] -> H+ [cytosol] + Mn2+ [cytosol]. manganese transport in via proton symport, no gene assigned.
- ATP [cytosol] + H2O [cytosol] + Molybdate [extracellular space] -> ADP [cytosol] + H+ [cytosol] + Molybdate [cytosol] + phosphate [cytosol]. molybdate transport via ABC system (EC 3.6.3.29), encoded by ERR2230075.contigs.RAST.CDS.2727.
- ATP [cytosol] + H2O [cytosol] + 3-(n-Morpholino)Propanesulfonic Acid [extracellular space] -> ADP [cytosol] + H+ [cytosol] + 3-(n-Morpholino)Propanesulfonic Acid [cytosol] + phosphate [cytosol]. MOPS transport via ABC system, encoded by ERR2230075.contigs.RAST.CDS.1583 and unknown genes.
- ATP [cytosol] + H2O [cytosol] + methanesulfonate [extracellular space] -> ADP [cytosol] + H+ [cytosol] + methanesulfonate [cytosol] + phosphate [cytosol]. methanesulfonate transport via ABC system (periplasm), encoded by unknown genes and ERR2230075.contigs.RAST.CDS.1583.
- H+ [extracellular space] + Sodium [cytosol] <-> H+ [cytosol] + Sodium [extracellular space]. Sodium Proton Antiporter (H:Na Is 1:1), encoded by ERR2230075.contigs.RAST.CDS.2389 or (unknown gene and ERR2230075.contigs.RAST.CDS.2389).
- Ammonium [extracellular space] <-> Ammonium [cytosol]. Transport of Ammonium ion (EC 3.2.1.18), no gene assigned.
- H+ [extracellular space] + Nitrite [extracellular space] <-> H+ [cytosol] + Nitrite [cytosol]. nitrite transport in via proton symport, reversible, encoded by ERR2230075.contigs.RAST.CDS.257.
- ATP [cytosol] + H2O [cytosol] + Nitrate [extracellular space] -> ADP [cytosol] + H+ [cytosol] + Nitrate [cytosol] + phosphate [cytosol]. nitrate transport via ABC system, encoded by ERR2230075.contigs.RAST.CDS.1584.
- O2 [extracellular space] -> O2 [cytosol]. O2 transport in via diffusion, no gene assigned.
- H+ [extracellular space] + octadecanoate (n-C18:0) [extracellular space] -> H+ [cytosol] + octadecanoate (n-C18:0) [cytosol]. Octadecanoate transport via proton symport, no gene assigned.
- ATP [cytosol] + H2O [cytosol] + Lead [cytosol] -> ADP [cytosol] + H+ [cytosol] + Lead [extracellular space] + phosphate [cytosol]. Lead (Pb+2) ABC transporter, encoded by ERR2230075.contigs.RAST.CDS.3286 or ERR2230075.contigs.RAST.CDS.4111 or ERR2230075.contigs.RAST.CDS.238 or ERR2230075.contigs.RAST.CDS.751 or ERR2230075.contigs.RAST.CDS.4135.
- H+ [extracellular space] + L-phenylalanine [extracellular space] <-> H+ [cytosol] + L-phenylalanine [cytosol]. L-phenylalanine reversible transport via proton symport, no gene assigned.
- ATP [cytosol] + H2O [cytosol] + phosphate [extracellular space] -> ADP [cytosol] + H+ [cytosol] + 2 phosphate [cytosol]. phosphate transport via ABC system (EC 3.6.3.27), encoded by ERR2230075.contigs.RAST.CDS.4285 and ERR2230075.contigs.RAST.CDS.4286 and ERR2230075.contigs.RAST.CDS.4287 and ERR2230075.contigs.RAST.CDS.4284.
- 3 Sodium [extracellular space] + phosphate [extracellular space] -> 3 Sodium [cytosol] + phosphate [cytosol]. PIt7ir, encoded by ERR2230075.contigs.RAST.CDS.3235 or ERR2230075.contigs.RAST.CDS.1139 or ERR2230075.contigs.RAST.CDS.590 or ERR2230075.contigs.RAST.CDS.589.
- Sodium [extracellular space] + (R)-Pantothenate [extracellular space] -> Sodium [cytosol] + (R)-Pantothenate [cytosol]. Pantothenate sodium symporter, no gene assigned.
- Sodium [extracellular space] + L-proline [extracellular space] <-> Sodium [cytosol] + L-proline [cytosol]. proline transporter, encoded by ERR2230075.contigs.RAST.CDS.1131.
- ATP [cytosol] + H2O [cytosol] + Putrescine [extracellular space] -> ADP [cytosol] + H+ [cytosol] + phosphate [cytosol] + Putrescine [cytosol]. Putrescine-ABC transport (EC 3.6.3.31), encoded by (ERR2230075.contigs.RAST.CDS.765 or ERR2230075.contigs.RAST.CDS.762) and ERR2230075.contigs.RAST.CDS.764 and unknown gene and (ERR2230075.contigs.RAST.CDS.763 or ERR2230075.contigs.RAST.CDS.766) and (ERR2230075.contigs.RAST.CDS.768 or ERR2230075.contigs.RAST.CDS.767) and unknown genes.
- H+ [extracellular space] + Riboflavin [extracellular space] <-> H+ [cytosol] + Riboflavin [cytosol]. riboflavin transport in via proton symport reversible, encoded by ERR2230075.contigs.RAST.CDS.3764 or ERR2230075.contigs.RAST.CDS.232.
- Phosphoenolpyruvate [cytosol] + Salicin [extracellular space] -> Pyruvate [cytosol] + Salicin 6-phosphate [cytosol]. salicin transport via PEP:Pyr PTS, encoded by (ERR2230075.contigs.RAST.CDS.769 or ERR2230075.contigs.RAST.CDS.4123 or ERR2230075.contigs.RAST.CDS.3378) and unknown genes.
- Phosphoenolpyruvate [cytosol] + D-glucitol [extracellular space] -> Pyruvate [cytosol] + D-Sorbitol 6-phosphate [cytosol]. D sorbitol transport via PEPPyr PTS, encoded by unknown genes and (ERR2230075.contigs.RAST.CDS.3378 or ERR2230075.contigs.RAST.CDS.4123 or ERR2230075.contigs.RAST.CDS.769) and unknown gene.
- H+ [extracellular space] + L-serine [extracellular space] <-> H+ [cytosol] + L-serine [cytosol]. L-serine reversible transport via proton symport, no gene assigned.
- ATP [cytosol] + H2O [cytosol] + Siroheme [extracellular space] -> ADP [cytosol] + H+ [cytosol] + phosphate [cytosol] + Siroheme [cytosol]. Siroheme transport via ABC system, no gene assigned.
- H+ [extracellular space] + sulfate [extracellular space] <-> H+ [cytosol] + sulfate [cytosol]. sulfate transport in via proton symport, no gene assigned.
- ATP [cytosol] + H2O [cytosol] + Spermidine [extracellular space] -> ADP [cytosol] + H+ [cytosol] + phosphate [cytosol] + Spermidine [cytosol]. spermidine transport via ABC system (EC 3.6.3.31), encoded by unknown gene and (ERR2230075.contigs.RAST.CDS.768 or ERR2230075.contigs.RAST.CDS.767) and unknown gene and (ERR2230075.contigs.RAST.CDS.766 or ERR2230075.contigs.RAST.CDS.763) and ERR2230075.contigs.RAST.CDS.764 and (ERR2230075.contigs.RAST.CDS.762 or ERR2230075.contigs.RAST.CDS.765) and unknown gene.
- H+ [extracellular space] + Succinate [extracellular space] <-> H+ [cytosol] + Succinate [cytosol]. succinate transport via proton symport, no gene assigned.
- Phosphoenolpyruvate [cytosol] + Sucrose [extracellular space] -> Pyruvate [cytosol] + Sucrose 6-phosphate [cytosol]. sucrose transport via PEP:Pyr PTS (EC 2.7.1.69), encoded by unknown genes and (ERR2230075.contigs.RAST.CDS.4123 or ERR2230075.contigs.RAST.CDS.769 or ERR2230075.contigs.RAST.CDS.3378) and unknown gene.
- ATP [cytosol] + H2O [cytosol] + sulfoacetate [extracellular space] -> ADP [cytosol] + H+ [cytosol] + phosphate [cytosol] + sulfoacetate [cytosol]. sulfoacetate transport via ABC system, encoded by ERR2230075.contigs.RAST.CDS.1583 and unknown genes.
- ATP [cytosol] + H2O [cytosol] + Taurine [extracellular space] -> ADP [cytosol] + H+ [cytosol] + phosphate [cytosol] + Taurine [cytosol]. taurine transport via ABC system (EC 3.6.3.36), encoded by unknown genes and ERR2230075.contigs.RAST.CDS.1583) or ERR2230075.contigs.RAST.CDS.1584.
- H+ [cytosol] + Thiamin [extracellular space] <-> H+ [extracellular space] + Thiamin [cytosol]. Thiamine Transport in via Proton Antiport, no gene assigned.
- Phosphoenolpyruvate [cytosol] + Trehalose [extracellular space] -> Pyruvate [cytosol] + alpha,alpha-Trehalose 6-phosphate [cytosol]. trehalose transport via PEP:Pyr PTS (EC 2.7.1.69), encoded by unknown genes and (ERR2230075.contigs.RAST.CDS.3378 or ERR2230075.contigs.RAST.CDS.769 or ERR2230075.contigs.RAST.CDS.4123).
- H+ [extracellular space] + tetradecanoate (n-C14:0) [extracellular space] -> H+ [cytosol] + tetradecanoate (n-C14:0) [cytosol]. Tetradecanoate transport via proton symport, no gene assigned.
- H+ [extracellular space] + L-tyrosine [extracellular space] <-> H+ [cytosol] + L-tyrosine [cytosol]. L-tyrosine reversible transport via proton symport, no gene assigned.
- H+ [extracellular space] + uracil [extracellular space] -> H+ [cytosol] + uracil [cytosol]. uracil transport in via proton symport, encoded by ERR2230075.contigs.RAST.CDS.4040.
- Urea [extracellular space] <-> Urea [cytosol]. Urea Transport via Facilitate Diffusion, encoded by ERR2230075.contigs.RAST.CDS.4296.
- ATP [cytosol] + H2O [cytosol] + L-valine [extracellular space] -> ADP [cytosol] + H+ [cytosol] + phosphate [cytosol] + L-valine [cytosol]. L-valine transport via ABC system, encoded by ERR2230075.contigs.RAST.CDS.1279 or ERR2230075.contigs.RAST.CDS.1274 or ERR2230075.contigs.RAST.CDS.1277 or ERR2230075.contigs.RAST.CDS.1278 or ERR2230075.contigs.RAST.CDS.1276.
- H+ [extracellular space] + L-valine [extracellular space] <-> H+ [cytosol] + L-valine [cytosol]. L-valine reversible transport via proton symport, encoded by ERR2230075.contigs.RAST.CDS.1602.
- H+ [extracellular space] + Xanthine [extracellular space] -> H+ [cytosol] + Xanthine [cytosol]. xanthine transport in via proton symport, encoded by ERR2230075.contigs.RAST.CDS.390.
- ATP [cytosol] + H2O [cytosol] + aldehydo-D-xylose [extracellular space] -> ADP [cytosol] + H+ [cytosol] + phosphate [cytosol] + aldehydo-D-xylose [cytosol]. D-xylose transport via ABC system, encoded by ERR2230075.contigs.RAST.CDS.989 and unknown genes.
- aldehydo-D-xylose [extracellular space] <-> aldehydo-D-xylose [cytosol]. D-Xylose Reversible Transport, encoded by ERR2230075.contigs.RAST.CDS.828 or ERR2230075.contigs.RAST.CDS.2219 or ERR2230075.contigs.RAST.CDS.1025 or ERR2230075.contigs.RAST.CDS.3294 or ERR2230075.contigs.RAST.CDS.3295.
- ATP [cytosol] + H2O [cytosol] + Zinc [extracellular space] -> ADP [cytosol] + H+ [cytosol] + phosphate [cytosol] + Zinc [cytosol]. zinc transport via ABC system (EC 3.6.3.5), encoded by ERR2230075.contigs.RAST.CDS.2625 and ERR2230075.contigs.RAST.CDS.2624 and ERR2230075.contigs.RAST.CDS.2623.
- L-glutamate [extracellular space] + Sodium [extracellular space] -> L-glutamate [cytosol] + Sodium [cytosol]. Major Facilitator (Mfs) Tcdb:2.A.18.6.3, encoded by ERR2230075.contigs.RAST.CDS.2377 or ERR2230075.contigs.RAST.CDS.3054.
- L-arginine [extracellular space] + Ornithine [cytosol] <-> L-arginine [cytosol] + Ornithine [extracellular space]. Y+Lat2 Utilized Transport, encoded by ERR2230075.contigs.RAST.CDS.1481 or ERR2230075.contigs.RAST.CDS.4138.
- Chloride [extracellular space] <-> Chloride [cytosol]. Major Facilitator(MFS) TCDB:2.A.1.14.6, encoded by ERR2230075.contigs.RAST.CDS.1788.
- ATP [cytosol] + Cu2+ [extracellular space] + H2O [cytosol] -> ADP [cytosol] + Cu2+ [cytosol] + H+ [cytosol] + phosphate [cytosol]. Copper transport via ABC system (EC 3.6.3.4), encoded by ERR2230075.contigs.RAST.CDS.4135 or ERR2230075.contigs.RAST.CDS.751 or ERR2230075.contigs.RAST.CDS.238 or ERR2230075.contigs.RAST.CDS.4111 or ERR2230075.contigs.RAST.CDS.3286.
- ATP [cytosol] + Cu2+ [cytosol] + H2O [cytosol] -> ADP [cytosol] + Cu2+ [extracellular space] + H+ [cytosol] + phosphate [cytosol]. Copper export via ATPase (EC 3.6.3, 3.6.3.4), encoded by ERR2230075.contigs.RAST.CDS.4135 or ERR2230075.contigs.RAST.CDS.238 or ERR2230075.contigs.RAST.CDS.751 or ERR2230075.contigs.RAST.CDS.4111 or ERR2230075.contigs.RAST.CDS.3286.
- potassium [extracellular space] <-> potassium [cytosol]. potassium transport via uniport reversible (facilitated diffusion), no gene assigned.
- H+ [extracellular space] + potassium [cytosol] -> H+ [cytosol] + potassium [extracellular space]. potassium proton antiporter irreversible, encoded by (ERR2230075.contigs.RAST.CDS.3863 or ERR2230075.contigs.RAST.CDS.2173) or ERR2230075.contigs.RAST.CDS.1712 or (ERR2230075.contigs.RAST.CDS.1713 or ERR2230075.contigs.RAST.CDS.3862 or ERR2230075.contigs.RAST.CDS.2174).
- ATP [cytosol] + H2O [cytosol] + magnesium [extracellular space] -> ADP [cytosol] + H+ [cytosol] + magnesium [cytosol] + phosphate [cytosol]. magnesium transport via ABC system (EC 3.6.3.2), no gene assigned.
- magnesium [cytosol] <-> magnesium [extracellular space]. magnesium transport in/out via permease (no H+), encoded by ERR2230075.contigs.RAST.CDS.3140.
- ATP [cytosol] + H2O [cytosol] + D-ribose [cytosol] -> ADP [cytosol] + H+ [cytosol] + phosphate [cytosol] + D-ribose [extracellular space]. D-ribose transport out via ABC system, encoded by (ERR2230075.contigs.RAST.CDS.1895 or ERR2230075.contigs.RAST.CDS.2005 or ERR2230075.contigs.RAST.CDS.4256 or ERR2230075.contigs.RAST.CDS.3950) and (ERR2230075.contigs.RAST.CDS.3948 or ERR2230075.contigs.RAST.CDS.2007) and ERR2230075.contigs.RAST.CDS.3952 and (ERR2230075.contigs.RAST.CDS.4249 or ERR2230075.contigs.RAST.CDS.985 or ERR2230075.contigs.RAST.CDS.4257 or ERR2230075.contigs.RAST.CDS.2006 or ERR2230075.contigs.RAST.CDS.2639 or ERR2230075.contigs.RAST.CDS.3951).
- ATP [cytosol] + H2O [cytosol] + D-ribose [extracellular space] -> ADP [cytosol] + H+ [cytosol] + phosphate [cytosol] + D-ribose [cytosol]. D-ribose transport via ABC system (EC 3.6.3.17), encoded by (ERR2230075.contigs.RAST.CDS.3950 or ERR2230075.contigs.RAST.CDS.1895 or ERR2230075.contigs.RAST.CDS.4256 or ERR2230075.contigs.RAST.CDS.2005) and (ERR2230075.contigs.RAST.CDS.3948 or ERR2230075.contigs.RAST.CDS.2007) and (ERR2230075.contigs.RAST.CDS.2639 or ERR2230075.contigs.RAST.CDS.3951 or ERR2230075.contigs.RAST.CDS.4257 or ERR2230075.contigs.RAST.CDS.2006 or ERR2230075.contigs.RAST.CDS.985 or ERR2230075.contigs.RAST.CDS.4249) and ERR2230075.contigs.RAST.CDS.3952.

Subsystem: Transport, extracellular